Pathway: beta-Lactam resistance - Buchnera aphidicola JF99 (Acyrthosiphon pisum)
KEGG pathway bajc01501
Organism: Buchnera aphidicola JF99 (Acyrthosiphon pisum) (Prokaryotes > Bacteria > Enterobacteria > Buchnera)
Derived from the reference map by orthology, which does not show that the pathway is active here.
Class: Human Diseases > Drug resistance: antimicrobial

The beta-lactam antibiotics are the most widely used group of antibiotics, which exert their effect by interfering with the structural crosslinking of peptidoglycans in bacterial cell walls. Over the past decades, a rapid increase in the number of beta-lactam-resistant clinical isolates is observed. Bacterial resistance to beta-lactam antibiotics can be achieved by any of the following strategies: producing inactivating enzymes called beta-lactamases, altering the beta-lactam targets of penicillin-binding proteins (PBPs), reducing transport of beta-lactams into the periplasmic space via changes in porins, and using the mechanisms for exclusion of beta-lactams by way of efflux pumps. Resistance may result from intrinsic properties of organisms, through gene mutations, and through plasmid- and transposon-specified genes.

[Interactions and regulation (reference wiring, genes placed by orthology)]
- Key: -> activation, -| inhibition, => induced expression, =| repressed expression, --- binding, -+- dissociation, ..> indirect effect, -/- lost interaction, ... state change.
- CWS_01875 [ompF] -> beta-Lactam antibiotics
- beta-Lactam antibiotics -| CWS_01175 [ftsI]

[Genes]
- CWS_01175: cell division protein FtsI [K03587; EC 3.4.16.4]
- CWS_01875: outer membrane pore protein F [K09476]
